One subsystem of GCA_900537995.1 (dienerlab/2026_strain_course), a genome-scale metabolic model of an organism or community that the file does not name: 17 reactions and 9 genes.

- NAD + D-erythro-3-Methylmalate → CO2 + NADH + 2-Oxobutyrate in the cytosol. (2R,3S)-3-methylmalate:NAD+ oxidoreductase (EC 1.1.1.85), encoded by LR027880_1_2873.
- 2-Hydroxyethyl-ThPP + 2-Oxobutyrate ⇌ TPP + 2-Aceto-2-hydroxybutanoate in the cytosol. (S)-2-Aceto-2-hydroxybutanoate pyruvate-lyase (carboxylating) (EC 2.2.1.6), encoded by LR027880_1_2871 or LR027880_1_781 or LR027880_1_918.
- H+ + Pyruvate + TPP → CO2 + 2-Hydroxyethyl-ThPP in the cytosol. pyruvate:thiamin diphosphate acetaldehydetransferase (decarboxylating) (EC 2.2.1.6), encoded by LR027880_1_2871 or LR027880_1_781 or LR027880_1_918.
- ALCTT + TPP ⇌ Pyruvate + 2-Hydroxyethyl-ThPP in the cytosol. 2-Acetolactate pyruvate-lyase (carboxylating) (EC 2.2.1.6), encoded by LR027880_1_2871 or LR027880_1_781 or LR027880_1_918.
- H+ + 2 Pyruvate → CO2 + ALCTT in the cytosol. pyruvate:pyruvate acetaldehydetransferase (decarboxylating) (EC 2.2.1.6), encoded by LR027880_1_2871 or LR027880_1_781 or LR027880_1_918.
- H+ + Pyruvate + 2-Oxobutyrate → CO2 + 2-Aceto-2-hydroxybutanoate in the cytosol. pyruvate:2-oxobutanoate acetaldehydetransferase (decarboxylating) (EC 2.2.1.6), encoded by LR027880_1_2871 or LR027880_1_781 or LR027880_1_918.
- H+ + NADPH + 2-Aceto-2-hydroxybutanoate ⇌ NADP + 2,3-Dihydroxy-3-methylvalerate in the cytosol. ketol-acid reductoisomerase (2-Acetolactate) (EC 1.1.1.86), encoded by LR027880_1_1765.
- 2,3-Dihydroxy-3-methylvalerate → H2O + 3MOP in the cytosol. (R)-2,3-Dihydroxy-3-methylpentanoate hydro-lyase (EC 4.2.1.9), encoded by LR027880_1_2872 or LR027880_1_3682.
- 2-Oxoglutarate + L-Isoleucine ⇌ L-Glutamate + 3MOP in the cytosol. L-Isoleucine:2-oxoglutarate aminotransferase (EC 2.6.1.42), encoded by LR027880_1_858.
- 2-Oxoglutarate + L-Leucine ⇌ L-Glutamate + 4MOP in the cytosol. L-Leucine:2-oxoglutarate aminotransferase (EC 2.6.1.42), encoded by LR027880_1_858.
- 2-Oxoglutarate + L-Valine ⇌ L-Glutamate + 3-Methyl-2-oxobutanoate in the cytosol. L-Valine:2-oxoglutarate aminotransferase (EC 2.6.1.42), encoded by LR027880_1_858.
- 2,3-Dihydroxy-3-methylvalerate → H2O + (R)-2-Oxo-3-methylpentanoate in the cytosol. dihydroxy-acid dehydratase (2,3-dihydroxy-3-methylpentanoate) (EC 4.2.1.9), encoded by LR027880_1_2872 or LR027880_1_3682.
- H+ + 2 Pyruvate → CO2 + (2S)-2-hydroxy-2-methyl-3-oxobutanoate in the cytosol. pyruvate:pyruvate acetaldehydetransferase (decarboxylating) (EC 2.2.1.6), encoded by LR027880_1_2871 or LR027880_1_781 or LR027880_1_918.
- TPP + (2S)-2-hydroxy-2-methyl-3-oxobutanoate ⇌ Pyruvate + 2-Hydroxyethyl-ThPP in the cytosol. (S)-2-Acetolactate pyruvate-lyase (carboxylating) (EC 2.2.1.6), encoded by LR027880_1_2871 or LR027880_1_781 or LR027880_1_918.
- 2,3-Dihydroxy-isovalerate → H2O + 3-Methyl-2-oxobutanoate in the cytosol. 2,3-Dihydroxy-3-methylbutanoate hydro-lyase (EC 4.2.1.9), encoded by LR027880_1_2872 or LR027880_1_3682.
- D-Citramalate ⇌ H2O + Citraconate in the cytosol. (R)-2-Methylmalate hydro-lyase (EC 4.2.1.35), encoded by LR027880_1_1769.
- (2R)-2,3-dihydroxy-3-methylbutanoate → H2O + 3-Methyl-2-oxobutanoate in the cytosol. (R)-2,3-Dihydroxy-3-methylbutanoate hydro-lyase (EC 4.2.1.9), encoded by LR027880_1_2872 or LR027880_1_3682.

Genes: LR027880_1_2871, LR027880_1_781, LR027880_1_918, LR027880_1_2873, LR027880_1_858, LR027880_1_2872, LR027880_1_3682, LR027880_1_1769, LR027880_1_1765

Subsystem: L-isoleucine biosynthesis II